Starch and sucrose metabolism in Limosilactobacillus reuteri subsp. reuteri JCM 1112 = DSM 20016
Subsystem of Lactobacillus reuteri JCM 1112 (Tjmoutinho/Lactobacillus), a genome-scale metabolic model of Limosilactobacillus reuteri subsp. reuteri JCM 1112 = DSM 20016. It holds 6 reactions and 5 genes.
The model file names no subsystems; reactions are grouped by the subsystem or pathway that their identifiers have in BiGG, VMH, KEGG or MetaCyc, so a group may be only a fragment of its pathway.

reaction | equation | compartment | EC | gene rule | PMID
alpha,alpha-Trehalose:orthophosphate beta-D-glucosyltransferase | Phosphate + TRHL <-> D-Glucose + beta-D-Glucose 1-phosphate | cytosol | 2.4.1.64 | 557433_._4_._peg_._55 | -
Maltose:phosphate 1-beta-D-glucosyltransferase | Phosphate + Maltose <-> D-Glucose + beta-D-Glucose 1-phosphate | cytosol | 2.4.1.8 | 557433_._4_._peg_._55 | -
Maltodextrin glucosidase (maltotriose) | H2O + Amylotriose <-> D-Glucose + Maltose | cytosol | 2.4.1.8, 3.2.1.20 | 557433_._4_._peg_._84 | -
maltose glucohydrolase | H2O + Maltose -> 2 D-Glucose | cytosol | 3.2.1.20 | 557433_._4_._peg_._84 or 557433_._4_._peg_._1062 | -
beta-D-Glucose 1-phosphate 1,6-phosphomutase | beta-D-Glucose 1-phosphate <-> beta-D-Glucose 6-phosphate | cytosol | 5.4.2.6 | 557433_._4_._peg_._56 or 557433_._4_._peg_._56 | -
sucrose:phosphate alpha-D-glucosyltransferase | Phosphate + Sucrose <-> D-Fructose + Glucose-1-phosphate | cytosol | 2.4.1.7 | 557433_._4_._peg_._1597 | -